One subsystem of Path2Models BMID000000142458, a genome-scale metabolic model of Propionibacterium acnes ATCC 11828: 23 reactions and 26 genes.
The model assigns no subsystems; reactions are grouped by the KEGG pathway of their KEGG reaction, so a group may be only a fragment of its pathway. Arrows are two-way because the pipeline did not curate directions.

1. 10-Formyltetrahydrofolate:L-methionyl-tRNA N-formyltransferase, EC 2.1.2.9
   (6S)-5,6,7,8-tetrahydrofolate + N-formylmethionyl-tRNA(fMet) ⇌ 10-formyltetrahydrofolate(2-) + Met-tRNA(Met)  (intracellular)
   Genes: TIIST44_08655

2. L-Methionine:tRNAMet ligase (AMP-forming), EC 6.1.1.10
   H(+) + diphosphate(3-) + AMP + Met-tRNA(Met) ⇌ ATP + L-methionine zwitterion + tRNA(Met)  (intracellular)
   Genes: TIIST44_01460

3. L-Cysteine:tRNA(Cys) ligase (AMP-forming), EC 6.1.1.16
   H(+) + ATP + L-cysteine zwitterion + tRNA(Cys) ⇌ diphosphate(3-) + AMP + L-cysteinyl-tRNA(Cys)  (intracellular)
   Genes: TIIST44_06645

4. L-glutamate:tRNA(Glu) ligase (AMP-forming), EC 6.1.1.17, 6.1.1.24
   ATP + L-glutamate + tRNA(Glu) ⇌ diphosphate(3-) + AMP + L-glutamyl-tRNA(Glu)  (intracellular)
   Genes: TIIST44_02145 or TIIST44_07620

5. Glu-tRNA(Gln):L-glutamine amido-ligase(ADP-forming), EC 6.3.5.7
   H2O + ATP + L-glutamine zwitterion + L-glutamyl-tRNA(Glu) ⇌ 2 H(+) + ADP + L-glutamate + Gln-tRNA(Gln) + phosphate  (intracellular)
   Genes: TIIST44_09020 or TIIST44_09025 or TIIST44_09030

6. L-Glutamine:tRNA(Gln) ligase (AMP-forming), EC 6.1.1.18
   H(+) + diphosphate(3-) + AMP + Gln-tRNA(Gln) ⇌ ATP + L-glutamine zwitterion + tRNA(Gln)  (intracellular)
   Genes: TIIST44_02150

7. Asp-tRNA(Asn):L-glutamine amido-ligase (ADP-forming), EC 6.3.5.6
   H2O + ATP + L-glutamine zwitterion + L-aspartyl-tRNA(Asn) ⇌ 2 H(+) + ADP + L-glutamate + Asn-tRNA(Asn) + phosphate  (intracellular)
   Genes: TIIST44_09020 or TIIST44_09025 or TIIST44_09030

8. L-Isoleucine:tRNA(Ile) ligase (AMP-forming), EC 6.1.1.5
   H(+) + diphosphate(3-) + AMP + L-isoleucyl-tRNA(Ile) ⇌ L-isoleucine zwitterion + ATP + tRNA(Ile)  (intracellular)
   Genes: TIIST44_05770

9. L-Histidine:tRNA(His) ligase (AMP-forming), EC 6.1.1.21
   H(+) + diphosphate(3-) + AMP + L-histidyl-tRNA(His) ⇌ L-histidine zwitterion + ATP + tRNA(His)  (intracellular)
   Genes: TIIST44_08790

10. L-Phenylalanine:tRNA(Ala) ligase (AMP-forming), EC 6.1.1.20
   H(+) + diphosphate(3-) + AMP + L-phenylalanyl-tRNA(Phe) ⇌ ATP + tRNA(Phe) + L-phenylalanine  (intracellular)
   Genes: TIIST44_00025 or TIIST44_00030

11. L-Arginine:tRNA(Arg) ligase (AMP-forming), EC 6.1.1.19
   2 H(+) + diphosphate(3-) + AMP + Arg-tRNA(Arg) ⇌ ATP + L-argininium(1+) + tRNA(Arg)  (intracellular)
   Genes: TIIST44_03370

12. glycine:tRNA(Gly) ligase (AMP-forming), EC 6.1.1.14
   H(+) + diphosphate(3-) + AMP + glycyl-tRNA(Gly) ⇌ glycine + ATP + tRNA(Gly)  (intracellular)
   Genes: TIIST44_09900

13. L-Aspartate:tRNA(Asp) ligase (AMP-forming), EC 6.1.1.12, 6.1.1.23
   ATP + L-aspartate(1-) + tRNA(Asp) ⇌ diphosphate(3-) + AMP + L-aspartyl-tRNA(Asn)  (intracellular)
   Genes: TIIST44_08760

14. L-Serine:tRNA(Ser) ligase (AMP-forming), EC 6.1.1.11
   H(+) + diphosphate(3-) + AMP + L-seryl-tRNA(Ser) ⇌ ATP + L-serine + tRNA(Ser)  (intracellular)
   Genes: TIIST44_03915

15. L-serine:tRNASec ligase (AMP-forming), EC 6.1.1.11
   H(+) + ATP + L-serine + tRNA(Sec) ⇌ diphosphate(3-) + AMP + L-seryl-tRNA(Sec)  (intracellular)
   Genes: TIIST44_03915

16. L-Valine:tRNAVal ligase (AMP-forming), EC 6.1.1.9
   H(+) + diphosphate(3-) + AMP + L-valyl-tRNA(Val) ⇌ L-valine zwitterion + ATP + tRNA(Val)  (intracellular)
   Genes: TIIST44_00835

17. L-Alanine:tRNA(Ala) ligase (AMP-forming), EC 6.1.1.7
   H(+) + diphosphate(3-) + AMP + Ala-tRNA(Ala) ⇌ ATP + L-alanine zwitterion + tRNA(Ala)  (intracellular)
   Genes: TIIST44_08745

18. L-Lysine:tRNALys ligase (AMP-forming), EC 6.1.1.6
   H(+) + ATP + L-lysinium(1+) + MNXM95609 ⇌ diphosphate(3-) + AMP + L-lysyl-tRNA(Lys)  (intracellular)
   Genes: TIIST44_00905 or TIIST44_05555

19. L-Leucine:tRNA(Leu) ligase (AMP-forming), EC 6.1.1.4
   H(+) + diphosphate(3-) + AMP + Leu-tRNA(Leu) ⇌ L-leucine zwitterion + ATP + tRNA(Leu)  (intracellular)
   Genes: TIIST44_10190

20. L-Threonine:tRNA(Thr) ligase (AMP-forming), EC 6.1.1.3
   H(+) + diphosphate(3-) + AMP + L-threonyl-tRNA(Thr) ⇌ L-threonine zwitterion + ATP + tRNA(Thr)  (intracellular)
   Genes: TIIST44_09250

21. L-Tryptophan -tRNA(Trp) ligase (AMP-forming), EC 6.1.1.2
   H(+) + diphosphate(3-) + AMP + L-tryptophyl-tRNA(Trp) ⇌ ATP + tRNA(Trp) + L-tryptophan zwitterion  (intracellular)
   Genes: TIIST44_07960

22. L-Tyrosine:tRNA(Tyr) ligase (AMP-forming), EC 6.1.1.1
   H(+) + diphosphate(3-) + AMP + L-tyrosyl-tRNA(Tyr) ⇌ ATP + L-tyrosine zwitterion + tRNA(Tyr)  (intracellular)
   Genes: TIIST44_00005

23. L-proline:tRNA(Pro) ligase (AMP-forming), EC 6.1.1.15
   H(+) + diphosphate(3-) + AMP + L-prolyl-tRNA(Pro) ⇌ L-proline + ATP + tRNA(Pro)  (intracellular)
   Genes: TIIST44_00490

Subsystem: Aminoacyl-tRNA biosynthesis